MetaCyc:heme b biosynthesis I (aerobic) in an organism or community that the file does not name
Subsystem of Model Exported from COBRA Toolbox (emilpaulitz/PCM), a genome-scale metabolic model of an organism or community that the file does not name. It holds 4 reactions and 7 genes.

reaction | equation | compartment | EC | gene rule | PMID
protoporphyrinogen-IX:oxygen oxidoreductase | 3 O2, oxygen + Protoporphyrinogen_IX => 3 Hydrogen peroxide + Protoporphyrin | chloroplast | 1.3.3.4 | ATAre_6_4G11810 | -
protoheme ferro-lyase (protoporphyrin-forming) | Protoporphyrin + Fe2+ <=> 2 H+, proton + Heme | chloroplast | 4.98.1.1 | At2g30390 or At5g26030 | -
uroporphyrinogen III decarboxylase d0 | 4 H+, proton + Uroporphyrinogen_III => 4 CO2, carbon dioxide + Coproporphyrinogen_III | chloroplast | 4.1.1.37 | ATAre_6_2G39230 or ATAre_6_3G23940 | -
coproporphyrinogen III oxidase d0 | O2, oxygen + 2 H+, proton + Coproporphyrinogen_III => 2 H2O, water + 2 CO2, carbon dioxide + Protoporphyrinogen_IX | chloroplast | 1.3.3.3 | ATAre_6_1G12380 or ATAre_6_4G13430 | -

Genes: ATAre_6_4G11810, ATAre_6_2G39230, ATAre_6_3G23940, ATAre_6_1G12380, ATAre_6_4G13430, At2g30390, At5g26030